Glyoxylate Metabolism in Shigella flexneri 2a str. 2457T
Subsystem of Shigella flexneri 2a str. 2457T (cnapy-org/metabolic-pathway-maps), a genome-scale metabolic model of Shigella flexneri 2a str. 2457T. It holds 4 reactions and 4 genes.

reaction | equation | compartment | EC | gene rule | PMID
GLXCL: Glyoxalate carboligase | 2 Glyoxylate + H+ => 2-Hydroxy-3-oxopropanoate + CO2 | cytosol | 4.1.1.47 | gcl | -
GLYCLTDx: Glycolate dehydrogenase (NAD) | Glyoxylate + H+ + NADH => Glycolate + NAD+ | cytosol | 1.1.1.26, 1.1.1.29, 1.1.1.79 | yiaE or ghrA | -
GLYCLTDy: Glycolate dehydrogenase (NADP) | Glyoxylate + H+ + NADPH => Glycolate + NADP+ | cytosol | 1.1.1.79 | ghrA or yiaE | -
GLYCK: Glycerate kinase | ATP + (R)-Glycerate => 3-Phospho-D-glycerate + ADP + H+ | cytosol | 2.7.1.31 | yhaD | -